Lysine metabolism in an organism or community that the file does not name
Subsystem of SRR9206027.asm1 (Gibbons-Lab/2021_microbiome_course_data), a genome-scale metabolic model of an organism or community that the file does not name. It holds 9 reactions and 5 genes.
The model file names no subsystems; reactions are grouped by the subsystem or pathway that their identifiers have in BiGG, VMH, KEGG or MetaCyc, so a group may be only a fragment of its pathway.

1. L-aminoadipate-semialdehyde dehydrogenase (NADH), EC 1.2.1.31
   L 2 Aminoadipate 6 semialdehyde + H2O + NAD+ → L 2 Aminoadipate + 2 H+ + NADH  (cytosol)

2. 2 aminoadipate transaminase, EC 2.6.1.39
   2 Oxoadipate + L-Glutamate ⇌ L 2 Aminoadipate + 2-Oxoglutarate  (cytosol)
   Genes: k141_162_174

3. 5-aminopentanoate:2-oxoglutarate aminotransferase, EC 2.6.1.48
   5-Aminopentanoate + 2-Oxoglutarate ⇌ L-Glutamate + 5-Oxopentanoate  (cytosol)
   Genes: k141_162_219

4. Glutarate-semialdehyde:NAD+ oxidoreductase, EC 1.2.1.20
   H2O + NAD+ + 5-Oxopentanoate ⇌ Glutarate + 2 H+ + NADH  (cytosol)

5. Glutaryl-CoA synthetase, EC 6.2.1.6
   ATP + CoA + Glutarate → ADP + Glutaryl-CoA mitochondria + Phosphate  (cytosol)
   Genes: k141_46_117

6. Glutaryl CoAdihydrolipoamide S succinyltransferase, EC 2.3.1.61
   S-Glutaryldihydrolipoamide + CoA ⇌ Dihydrolipoamide + Glutaryl-CoA mitochondria  (cytosol)
   Genes: k141_75_51

7. Lysine oxygenase, EC 1.13.12.2
   L-Lysine + O2 → 5-Aminopentanamide + CO2 + H2O + H+  (cytosol)

8. 5 aminopentanamide amidohydrolase
   5-Aminopentanamide + H2O + H+ → 5-Aminopentanoate + Ammonium  (cytosol)
   Genes: k141_98_249

9. 2 Oxoadipatelipoamde 2 oxidoreductase decarboxylating and acceptor succinylating, EC 1.2.4.2
   2 Oxoadipate + H+ + Lipoamide → S-Glutaryldihydrolipoamide + CO2  (cytosol)
   Genes: k141_75_51

Genes: k141_162_174, k141_98_249, k141_162_219, k141_46_117, k141_75_51